Cardiolipin Biosynthesis CL(18:1(11Z)/22:5(7Z,10Z,13Z,16Z,19Z)/18:1(9Z)/22:5(4Z,7Z,10Z,13Z,16Z)) (SMP0079012, PW080028)

Organism: Bos taurus
Category: Metabolite Pathway / Metabolic
Propagated by homology from SMP0028814

Summary:
Cardiolipin (CL) is an important component of the inner mitochondrial membrane where it constitutes about 20% of the total lipid composition. It is essential for the optimal function of numerous enzymes that are involved in mitochondrial energy metabolism. (Wikipedia) Cardiolipin biosynthesis occurs mainly in the mitochondria, but there also exists an alternative synthesis route for CDP-diacylglycerol that takes place in the endoplasmic reticulum. This second route may supplement this pathway. All membrane-localized enzymes are coloured dark green in the image. First, dihydroxyacetone phosphate (or glycerone phosphate) from glycolysis is used by the cytosolic enzyme glycerol-3-phosphate dehydrogenase [NAD(+)] to synthesize sn-glycerol 3-phosphate. Second, the mitochondrial outer membrane enzyme glycerol-3-phosphate acyltransferase esterifies an acyl-group to the sn-1 position of sn-glycerol 3-phosphate to form 1-acyl-sn-glycerol 3-phosphate (lysophosphatidic acid or LPA). Third, the enzyme 1-acyl-sn-glycerol-3-phosphate acyltransferase converts LPA into phosphatidic acid (PA or 1,2-diacyl-sn-glycerol 3-phosphate) by esterifying an acyl-group to the sn-2 position of the glycerol backbone. PA is then transferred to the inner mitochondrial membrane to continue cardiolipin synthesis. Fourth, magnesium-dependent phosphatidate cytidylyltransferase catalyzes the conversion of PA into CDP-diacylglycerol. Fifth, CDP-diacylglycerol--glycerol-3-phosphate 3-phosphatidyltransferase synthesizes phosphatidylglycerophosphate (PGP). Sixth, phosphatidylglycerophosphatase and protein-tyrosine phosphatase dephosphorylates PGP to form phosphatidylglycerol (PG). Last, cardiolipin synthase catalyzes the synthesis of cardiolipin by transferring a phosphatidyl group from a second CDP-diacylglycerol to PG. It requires a divalent metal cation cofactor.

Proteins:
Glycerol-3-phosphate dehydrogenase [NAD(+)], cytoplasmic (GPD1, Q5EA88); Phosphatidate cytidylyltransferase 2 (CDS2, A0JNC1); Dihydroxyacetone phosphate acyltransferase (GNPAT, A4IF87); CDP-diacylglycerol--glycerol-3-phosphate 3-phosphatidyltransferase, mitochondrial (PGS1, Q2KJ28); CRLS1 protein (CRLS1, A5PJS7); Protein tyrosine phosphatase, mitochondrial 1 (PTPMT1, Q2NKZ7); 1-acyl-sn-glycerol-3-phosphate acyltransferase delta (AGPAT4, Q5E9R2)

Metabolites:
CDP-DG(18:1(11Z)/22:5(7Z,10Z,13Z,16Z,19Z)); CDP-DG(18:1(9Z)/22:5(4Z,7Z,10Z,13Z,16Z)); CL(18:1(11Z)/22:5(7Z,10Z,13Z,16Z,19Z)/18:1(9Z)/22:5(4Z,7Z,10Z,13Z,16Z)); Clupanodonoyl-CoA; Coenzyme A; Cytidine monophosphate; Cytidine triphosphate; Dihydroxyacetone phosphate; Glycerol 3-phosphate; Hydrogen Ion; LPA(18:1(11Z)/0:0); NAD; NADH; PA(18:1(11Z)/22:5(7Z,10Z,13Z,16Z,19Z)); PG(18:1(11Z)/22:5(7Z,10Z,13Z,16Z,19Z)); PGP(18:1(11Z)/22:5(7Z,10Z,13Z,16Z,19Z)); Phosphate; Pyrophosphate; Water; cis-Vaccenoyl-CoA

Steps:
1. NADH + Dihydroxyacetone phosphate + Hydrogen Ion => NAD + Glycerol 3-phosphate; catalyst: Glycerol-3-phosphate dehydrogenase [NAD(+)], cytoplasmic (GPD1)
2. Glycerol 3-phosphate + cis-Vaccenoyl-CoA => Coenzyme A + LPA(18:1(11Z)/0:0); catalyst: Dihydroxyacetone phosphate acyltransferase (GNPAT)
3. Clupanodonoyl-CoA + LPA(18:1(11Z)/0:0) => Coenzyme A + PA(18:1(11Z)/22:5(7Z,10Z,13Z,16Z,19Z)); catalyst: 1-acyl-sn-glycerol-3-phosphate acyltransferase delta (AGPAT4)
4. Transport: PA(18:1(11Z)/22:5(7Z,10Z,13Z,16Z,19Z)) [Mitochondrial Outer Membrane] => PA(18:1(11Z)/22:5(7Z,10Z,13Z,16Z,19Z)) [Mitochondrial Inner Membrane]
5. Cytidine triphosphate + PA(18:1(11Z)/22:5(7Z,10Z,13Z,16Z,19Z)) => CDP-DG(18:1(11Z)/22:5(7Z,10Z,13Z,16Z,19Z)) + Pyrophosphate; catalyst: Phosphatidate cytidylyltransferase 2 (CDS2); EC 2.7.7.41
6. CDP-DG(18:1(11Z)/22:5(7Z,10Z,13Z,16Z,19Z)) + Glycerol 3-phosphate => Cytidine monophosphate + PGP(18:1(11Z)/22:5(7Z,10Z,13Z,16Z,19Z)); catalyst: CDP-diacylglycerol--glycerol-3-phosphate 3-phosphatidyltransferase, mitochondrial (PGS1); EC 2.7.8.5
7. Water + PGP(18:1(11Z)/22:5(7Z,10Z,13Z,16Z,19Z)) => Phosphate + PG(18:1(11Z)/22:5(7Z,10Z,13Z,16Z,19Z)); catalyst: Protein tyrosine phosphatase, mitochondrial 1 (PTPMT1)
8. CDP-DG(18:1(9Z)/22:5(4Z,7Z,10Z,13Z,16Z)) + PG(18:1(11Z)/22:5(7Z,10Z,13Z,16Z,19Z)) => Cytidine monophosphate + CL(18:1(11Z)/22:5(7Z,10Z,13Z,16Z,19Z)/18:1(9Z)/22:5(4Z,7Z,10Z,13Z,16Z)); catalyst: CRLS1 protein (CRLS1)

Linked pathways:
Glycolysis via Dihydroxyacetone phosphate

References:
PMID 22409430, PMID 16305752, PMID 19393038